Shigella dysenteriae Sd197 (cnapy-org/metabolic-pathway-maps): Reactions with no subsystem
Organism: Shigella dysenteriae Sd197
14 reactions and 15 genes.

- 0.000223 10-Formyltetrahydrofolate [cytosol] + 0.000223 2-Demethylmenaquinol 8 [cytosol] + 2.5e-05 [2Fe-2S] iron-sulfur cluster [cytosol] + 0.000248 [4Fe-4S] iron-sulfur cluster [cytosol] + 0.000223 5-Methyltetrahydrofolate [cytosol] + 0.000279 Acetyl-CoA [cytosol] + 0.000223 Adenosylcobalamin [cytosol] + 0.499149 L-Alanine [cytosol] + 0.000223 S-Adenosyl-L-methionine [cytosol] + 0.28742 L-Arginine [cytosol] + 0.234232 L-Asparagine [cytosol] + 0.234232 L-Aspartate [cytosol] + 54.12 ATP [cytosol] + 0.000116 Bis-molybdopterin guanine dinucleotide [cytosol] + 2e-06 Biotin [cytosol] + 0.004952 Calcium [cytosol] + 0.000223 Chorismate [cytosol] + 0.004952 Chloride [cytosol] + 0.002944 Cardiolipin (tetrahexadecanoyl, n-C16:0) [periplasm] + 0.00229 Cardiolipin (tetrahexadec-9-enoyl, n-C16:1) [periplasm] + 0.00118 Cardiolipin (tetraoctadec-11-enoyl, n-C18:1) [periplasm] + 0.000168 CoA [cytosol] + 2.4e-05 Co2+ [cytosol] + 0.008151 Core oligosaccharide lipid A [extracellular space] + 0.129799 CTP [cytosol] + 0.000674 Cu2+ [cytosol] + 0.088988 L-Cysteine [cytosol] + 0.024805 DATP [cytosol] + 0.025612 DCTP [cytosol] + 0.025612 DGTP [cytosol] + 0.024805 DTTP [cytosol] + 0.000223 Enterochelin [cytosol] + 0.000223 FAD [cytosol] + 0.006388 Fe2+ [cytosol] + 0.007428 Fe3+ [cytosol] + 0.255712 L-Glutamine [cytosol] + 0.255712 L-Glutamate [cytosol] + 0.595297 Glycine [cytosol] + 0.154187 Glycogen [cytosol] + 0.000223 Reduced glutathione [cytosol] + 0.209121 GTP [cytosol] + 48.7529 H2O [cytosol] + 0.000223 Heme O [cytosol] + 0.092056 L-Histidine [cytosol] + 0.282306 L-Isoleucine [cytosol] + 0.18569 Potassium [cytosol] + 0.437778 L-Leucine [cytosol] + 3e-06 Lipoate (protein bound) [cytosol] + 0.333448 L-Lysine [cytosol] + 3.1e-05 Malonyl-CoA [cytosol] + 0.149336 L-Methionine [cytosol] + 0.008253 Magnesium [cytosol] + 0.000223 5,10-Methylenetetrahydrofolate [cytosol] + 0.000658 Mn2+ [cytosol] + 7e-06 Molybdate [cytosol] + 7e-06 Molybdopterin cytosine dinucleotide [cytosol] + 7e-06 Molybdopterin guanine dinucleotide [cytosol] + 0.000223 Menaquinol 8 [cytosol] + 0.001345 Two linked disacharide tripeptide murein units (uncrosslinked, middle of chain) [periplasm] + 0.000605 Two disacharide linked murein units, tripeptide crosslinked tetrapeptide (A2pm->D-ala) (middle of chain) [periplasm] + 0.005381 Two linked disacharide tetrapeptide murein units (uncrosslinked, middle of chain) [periplasm] + 0.005448 Two disacharide linked murein units, tetrapeptide corsslinked tetrapeptide (A2pm->D-ala) (middle of chain) [periplasm] + 0.000673 Three disacharide linked murein units (tetrapeptide crosslinked tetrapeptide (A2pm->D-ala) & tetrapeptide corsslinked tetrapeptide (A2pm->D-ala)) (middle of chain) [periplasm] + 0.001787 NAD+ [cytosol] + 4.5e-05 NADH [cytosol] + 0.000112 NADP+ [cytosol] + 0.000335 NADPH [cytosol] + 0.012379 Ammonium [cytosol] + 0.000307 Nickel [cytosol] + 0.012366 Phosphatidylethanolamine (dihexadecanoyl, n-C16:0) [cytosol] + 0.031798 Phosphatidylethanolamine (dihexadecanoyl, n-C16:0) [periplasm] + 0.009618 Phosphatidylethanolamine (dihexadec-9enoyl, n-C16:1) [cytosol] + 0.024732 Phosphatidylethanolamine (dihexadec-9enoyl, n-C16:1) [periplasm] + 0.004957 Phosphatidylethanolamine (dioctadec-11-enoyl, n-C18:1) [cytosol] + 0.012747 Phosphatidylethanolamine (dioctadec-11-enoyl, n-C18:1) [periplasm] + 0.005707 Phosphatidylglycerol (dihexadecanoyl, n-C16:0) [cytosol] + 0.004892 Phosphatidylglycerol (dihexadecanoyl, n-C16:0) [periplasm] + 0.004439 Phosphatidylglycerol (dihexadec-9-enoyl, n-C16:1) [cytosol] + 0.003805 Phosphatidylglycerol (dihexadec-9-enoyl, n-C16:1) [periplasm] + 0.002288 Phosphatidylglycerol (dioctadec-11-enoyl, n-C18:1) [cytosol] + 0.001961 Phosphatidylglycerol (dioctadec-11-enoyl, n-C18:1) [periplasm] + 0.180021 L-Phenylalanine [cytosol] + 0.000223 Protoheme [cytosol] + 0.214798 L-Proline [cytosol] + 0.03327 Putrescine [cytosol] + 0.000223 Pyridoxal 5'-phosphate [cytosol] + 0.000223 Ubiquinol-8 [cytosol] + 0.000223 Riboflavin [cytosol] + 0.209684 L-Serine [cytosol] + 0.000223 Siroheme [cytosol] + 0.004126 Sulfate [cytosol] + 0.006744 Spermidine [cytosol] + 9.8e-05 Succinyl-CoA [cytosol] + 0.000223 5,6,7,8-Tetrahydrofolate [cytosol] + 0.000223 Thiamine diphosphate [cytosol] + 0.246506 L-Threonine [cytosol] + 0.055234 L-Tryptophan [cytosol] + 0.133993 L-Tyrosine [cytosol] + 5.5e-05 Undecaprenyl diphosphate [cytosol] + 0.140101 UTP [cytosol] + 0.411184 L-Valine [cytosol] + 0.000324 Zinc [cytosol] => 53.95 ADP [cytosol] + 53.95 H+ [cytosol] + 53.9459 Phosphate [cytosol] + 0.749831 Diphosphate [cytosol]. E. coli biomass objective function (iJO1366) - WT - with 53.95 GAM estimate, no gene assigned.
- 0.000223 10-Formyltetrahydrofolate [cytosol] + 2.6e-05 [2Fe-2S] iron-sulfur cluster [cytosol] + 0.000223 2-Octaprenyl-6-hydroxyphenol [cytosol] + 0.00026 [4Fe-4S] iron-sulfur cluster [cytosol] + 0.513689 L-Alanine [cytosol] + 0.000223 S-Adenosyl-L-methionine [cytosol] + 0.295792 L-Arginine [cytosol] + 0.241055 L-Asparagine [cytosol] + 0.241055 L-Aspartate [cytosol] + 54.1248 ATP [cytosol] + 0.000122 Bis-molybdopterin guanine dinucleotide [cytosol] + 2e-06 Biotin [cytosol] + 0.005205 Calcium [cytosol] + 0.005205 Chloride [cytosol] + 0.000576 CoA [cytosol] + 2.5e-05 Co2+ [cytosol] + 0.133508 CTP [cytosol] + 0.000709 Cu2+ [cytosol] + 0.09158 L-Cysteine [cytosol] + 0.026166 DATP [cytosol] + 0.027017 DCTP [cytosol] + 0.027017 DGTP [cytosol] + 0.026166 DTTP [cytosol] + 0.000223 FAD [cytosol] + 0.006715 Fe2+ [cytosol] + 0.007808 Fe3+ [cytosol] + 0.26316 L-Glutamine [cytosol] + 0.26316 L-Glutamate [cytosol] + 0.612638 Glycine [cytosol] + 0.215096 GTP [cytosol] + 48.6015 H2O [cytosol] + 0.094738 L-Histidine [cytosol] + 0.290529 L-Isoleucine [cytosol] + 0.195193 Potassium [cytosol] + 0.019456 KDO(2)-lipid IV(A) [extracellular space] + 0.450531 L-Leucine [cytosol] + 0.343161 L-Lysine [cytosol] + 0.153686 L-Methionine [cytosol] + 0.008675 Magnesium [cytosol] + 0.000223 5,10-Methylenetetrahydrofolate [cytosol] + 0.000691 Mn2+ [cytosol] + 7e-06 Molybdate [cytosol] + 0.013894 Two disacharide linked murein units, pentapeptide crosslinked tetrapeptide (A2pm->D-ala) (middle of chain) [periplasm] + 0.001831 NAD+ [cytosol] + 0.000447 NADP+ [cytosol] + 0.013013 Ammonium [cytosol] + 0.000323 Nickel [cytosol] + 0.017868 Phosphatidylethanolamine (dihexadecanoyl, n-C16:0) [cytosol] + 0.045946 Phosphatidylethanolamine (dihexadecanoyl, n-C16:0) [periplasm] + 0.054154 Phosphatidylethanolamine (dihexadec-9enoyl, n-C16:1) [cytosol] + 0.02106 Phosphatidylethanolamine (dihexadec-9enoyl, n-C16:1) [periplasm] + 0.185265 L-Phenylalanine [cytosol] + 0.000223 Protoheme [cytosol] + 0.221055 L-Proline [cytosol] + 0.000223 Pyridoxal 5'-phosphate [cytosol] + 0.000223 Riboflavin [cytosol] + 0.215792 L-Serine [cytosol] + 0.000223 Siroheme [cytosol] + 0.004338 Sulfate [cytosol] + 0.000223 5,6,7,8-Tetrahydrofolate [cytosol] + 0.000223 Thiamine diphosphate [cytosol] + 0.253687 L-Threonine [cytosol] + 0.056843 L-Tryptophan [cytosol] + 0.137896 L-Tyrosine [cytosol] + 5.5e-05 Undecaprenyl diphosphate [cytosol] + 0.144104 UTP [cytosol] + 0.423162 L-Valine [cytosol] + 0.000341 Zinc [cytosol] => 53.95 ADP [cytosol] + 53.95 H+ [cytosol] + 53.9457 Phosphate [cytosol] + 0.773903 Diphosphate [cytosol]. E. coli biomass objective function (iJO1366) - core - with 53.95 GAM estimate, no gene assigned.
- 2 GTP => Cyclic diguanosine monophosphate + 2 Diphosphate in the cytosol. Diguanylate cyclase, encoded by SDY_1050 or SDY_1629 or yaiC [SDY_0358] or SDY_1684 or dosC.
- Choline + NAD+ => Betaine aldehyde + H+ + NADH in the cytosol. Choline dehydrogenase (EC 1.1.1, 1.1.1.1), encoded by adhE [SDY_1295].
- ATP + Heptosyl-phospho-heptosyl-heptosyl-kdo2-lipidA => ADP + H+ + Phospho-heptosyl-phospho-heptosyl-heptosyl-kdo2-lipidA in the cytosol. LPS heptose kinase II (LPS core synthesis), encoded by rfaY [SDY_4057].
- Galactosyl-glucosyl-inner core oligosaccharide lipid A + UDPglucose => Glucosyl-galactosyl-glucosyl-inner core oligosaccharide lipid A + H+ + UDP in the cytosol. Glucosyltransferase II (LPS core synthesis), encoded by rfaI [SDY_4059].
- Glucosyl-galactosyl-glucosyl-inner core oligosaccharide lipid A + UDPglucose => Glucosyl-glucosyl-galactosyl-glucosyl-inner core oligosaccharide lipid A + H+ + UDP in the cytosol. Glucosyltransferase III (LPS core synthesis), encoded by waaW [SDY_4056].
- 2,3-dehydroadipyl-CoA + H2O => (3S)-3-Hydroxyadipyl-CoA in the cytosol. 2,3-dehydroadipyl-CoA hydratase (EC 4.2.1.17), encoded by fadB [SDY_3899] or SDY_2542.
- NADP+ + D-Sorbitol 6-phosphate => H+ + NADPH + Sorbose 1-phosphate in the cytosol. L-sorbosone dehydrogenase, encoded by SDY_4317.
- H2O + Sucrose 6-phosphate => D-Fructose + D-Glucose 6-phosphate in the cytosol. Beta-fructofuranosidase (EC 3.2.1.26), encoded by SDY_2558.
- 2-Octaprenyl-6-methoxy-1,4-benzoquinone + S-Adenosyl-L-methionine => 2-Octaprenyl-3-methyl-6-methoxy-1,4-benzoquinone + S-Adenosyl-L-homocysteine + H+ in the cytosol. URFGTT (EC 2.1.1.163, 2.1.1.201), encoded by ubiE [SDY_3910].
- H2O + Raffinose C18H32O16 => D-Fructose + Melibiose in the cytosol. Raffinose hydrolyzing enzyme (EC 3.2.1.26), encoded by SDY_2558.
- FAD + L-Malate => FADH2 + Oxaloacetate in the cytosol. (S)-Malate:(acceptor) oxidoreductase (EC 1.1.5.4), encoded by yojH [SDY_0866].
- 2-Demethylmenaquinone 8 + S-Adenosyl-L-methionine => S-Adenosyl-L-homocysteine + H+ + Menaquinone 8 in the cytosol. S-adenosylmethione:2-demethylmenaquinone methyltransferase, encoded by ubiE [SDY_3910].

Genes: SDY_1050, SDY_1629, yaiC, SDY_1684, dosC, adhE, rfaY, rfaI, fadB, SDY_2542, SDY_4317, SDY_2558, waaW, ubiE, yojH